2702.498 (emmamglass/bacterialvaginosis_interactions): Taurine and hypotaurine metabolism
Organism: Gardnerella vaginalis
3 reactions and 2 genes.
The model file names no subsystems; reactions are grouped by the subsystem or pathway that their identifiers have in BiGG, VMH, KEGG or MetaCyc, so a group may be only a fragment of its pathway.
Identifiers like gva:HMPREF0424_0623 are KEGG genes, often of other species, which seem to stand in for this genome's matching genes.

reaction | equation | compartment | EC | gene rule | PMID
rxn34299_c: Acetate Kinase (Ec:2.7.2.1) | Acetate + ATP <-> Acetylphosphate + ADP | cytosol | 2.7.2.1, 2.7.2.15 | gva:HMPREF0424_0623 | -
rxn34298_c: Acetyl-Coa:Phosphate Acetyltransferase | Phosphate + Acetyl-CoA <-> CoA + Acetylphosphate | cytosol | 2.3.1.8 | gva:HMPREF0424_0624 | -
rxn01785_c: Cysteamine:oxygen oxidoreductase | Cysteamine + O2 <-> Hypotaurine + H+ | cytosol | 1.13.11.19 | - | -

Genes: gva:HMPREF0424_0623, gva:HMPREF0424_0624